One subsystem of Alistipes shahii WAL 8301 (Venkateshwaran-32/microbiome_butyrate_production_research-), a genome-scale metabolic model of Alistipes shahii WAL 8301: 25 reactions and 33 genes.

1. Aldehyde Dehydrogenase (Acetaldehyde, NAD), EC 1.2.1.3, 1.2.1.5
   acetaldehyde + Water + Nicotinamide adenine dinucleotide -> acetate + 2 proton + Nicotinamide adenine dinucleotide - reduced  (cytoplasm)
   Genes: g.3099.peg.587

2. Enolase, EC 4.2.1.11
   D-Glycerate 2-phosphate <-> Water + Phosphoenolpyruvate  (cytoplasm)
   Genes: 717959.3.peg.777

3. Pyruvate Kinase, EC 2.7.1.40
   ADP + proton + Phosphoenolpyruvate -> ATP + pyruvate  (cytoplasm)
   Genes: g.3099.peg.2471

4. Pyruvate,phosphate dikinase., EC 2.7.9.1
   ATP + hydrogenphosphate + pyruvate -> AMP + proton + Phosphoenolpyruvate + Diphosphate  (cytoplasm)
   Genes: g.3099.peg.2633

5. phosphoenolpyruvate synthase, EC 2.7.9.2
   ATP + Water + pyruvate -> AMP + 2 proton + Phosphoenolpyruvate + hydrogenphosphate  (cytoplasm)
   Genes: g.3099.peg.2129

6. fructose-1-phosphate kinase, EC 2.7.1.56
   ATP + D-Fructose 1-phosphate -> ADP + D-Fructose 1,6-bisphosphate + proton  (cytoplasm)
   Genes: g.3099.peg.2448

7. Fructose-Bisphosphate Aldolase, EC 4.1.2.13
   D-Fructose 1,6-bisphosphate <-> Dihydroxyacetone phosphate + Glyceraldehyde 3-phosphate  (cytoplasm)
   Genes: 717959.3.peg.2232 or 717959.3.peg.667

8. Triose-Phosphate Isomerase, EC 5.3.1.1
   Dihydroxyacetone phosphate <-> Glyceraldehyde 3-phosphate  (cytoplasm)
   Genes: 717959.3.peg.263

9. Glyceraldehyde-3-Phosphate Dehydrogenase, EC 1.2.1.12, 1.2.1.59
   Glyceraldehyde 3-phosphate + Nicotinamide adenine dinucleotide + hydrogenphosphate <-> 3-Phospho-D-glyceroyl phosphate + proton + Nicotinamide adenine dinucleotide - reduced  (cytoplasm)
   Genes: 717959.3.peg.896

10. Diphosphoglyceromutase, EC 5.4.2.4
   3-Phospho-D-glyceroyl phosphate <-> 2,3-bisphosphonato-D-glycerate(5-) + proton  (cytoplasm)
   Genes: g.3099.peg.1411

11. Phosphoglycerate Kinase, EC 2.7.2.3
   3-Phospho-D-glycerate + ATP <-> 3-Phospho-D-glyceroyl phosphate + ADP  (cytoplasm)
   Genes: 717959.3.peg.3261

12. Fructose-Bisphosphatase, EC 3.1.3.11
   D-Fructose 1,6-bisphosphate + Water -> D-Fructose 6-phosphate + hydrogenphosphate  (cytoplasm)
   Genes: g.3099.peg.390

13. beta-D-Glucose 6-phosphate ketol-isomerase, EC 5.3.1.9
   beta-D-glucose 6-phosphate <-> D-Fructose 6-phosphate  (cytoplasm)
   Genes: g.3099.peg.2353

14. Phosphofructokinase, EC 2.7.1.11
   ATP + D-Fructose 6-phosphate -> ADP + D-Fructose 1,6-bisphosphate + proton  (cytoplasm)
   Genes: 717959.3.peg.1750

15. Pyrophosphate--fructose 6-phosphate 1-phosphotransferase, beta subunit (EC 2.7.1.90)
   D-Fructose 6-phosphate + Diphosphate -> D-Fructose 1,6-bisphosphate + proton + hydrogenphosphate  (cytoplasm)
   Genes: 717959.3.peg.1667

16. Glucose-6-Phosphate Isomerase, EC 5.3.1.9
   D-Glucose 6-phosphate <-> D-Fructose 6-phosphate  (cytoplasm)
   Genes: 717959.3.peg.625

17. aldose 1-epimerase (glucose), reversible, EC 5.1.3.3
   beta D-glucose <-> D-glucose  (cytoplasm)
   Genes: g.3099.peg.1930 or g.3099.peg.937

18. Hexokinase (D-Glucose:ATP), EC 2.7.1.1, 2.7.1.2
   ATP + D-glucose -> ADP + D-Glucose 6-phosphate + proton  (cytoplasm)
   Genes: g.3099.peg.1941 or g.3099.peg.1612 or g.3099.peg.2000

19. alpha-D-Glucose 6-phosphate ketol-isomerase, EC 5.3.1.9
   D-Glucose 6-phosphate <-> beta-D-glucose 6-phosphate  (cytoplasm)
   Genes: g.3099.peg.2353

20. phosphoglucomutase, EC 5.4.2.2
   beta D-Glucose 1-phosphate <-> beta-D-glucose 6-phosphate  (cytoplasm)
   Genes: g.3099.peg.3160 or g.3099.peg.1881 or g.3099.peg.3160 or g.3099.peg.1881

21. Phosphoglucomutase, EC 5.4.2.2, 5.4.2.5, 5.4.2.8
   D-Glucose 1-phosphate <-> D-Glucose 6-phosphate  (cytoplasm)
   Genes: 717959.3.peg.840 or 717959.3.peg.1284 or 717959.3.peg.1969

22. ATPD-glucose 6-phosphotransferase, EC 2.7.1.1
   ATP + beta D-glucose -> ADP + beta-D-glucose 6-phosphate + proton  (cytoplasm)
   Genes: g.3099.peg.1941 or g.3099.peg.1612 or g.3099.peg.2000

23. Phosphoenolpyruvate Carboxykinase (GTP), EC 4.1.1.32
   GTP + Oxaloacetate -> carbon dioxide + GDP + Phosphoenolpyruvate  (cytoplasm)
   Genes: g.3099.peg.3124

24. Phosphofructokinase, EC 2.7.1.11
   ATP + D-Tagatose 6-phosphate -> ADP + proton + D-Tagatose 1,6-biphosphate  (cytoplasm)
   Genes: g.3099.peg.703 or g.3099.peg.187 or g.3099.peg.2068 or g.3099.peg.2448

25. Phosphoglycerate Mutase, EC 5.4.2.1, 5.4.2.11, 5.4.2.12
   D-Glycerate 2-phosphate <-> 3-Phospho-D-glycerate  (cytoplasm)
   Genes: 717959.3.peg.1896 or 717959.3.peg.2230

Subsystem: Glycolysis/gluconeogenesis